Carnobacterium_maltaromaticum_S39_bc39__testmultiplegenomes.RAST.fbamodel (TheMEMOLab/SalmonMicrobialGenomeAtlas_SMGA): Reactions with no subsystem (part 3 of 3)
Organism: Carnobacterium maltaromaticum
269 reactions and 351 genes.

175. dTDP-6-deoxy-L-mannose:NADP+ 4-oxidoreductase, EC 1.1.1.133
   NADP + GDP-L-rhamnose <-> NADPH + H+ + GDP-4-oxo-L-rhamnose  (cytosol_0)
   Genes: Carnobacterium_maltaromaticum_S39_bc39__testmultiplegenomes.RAST.CDS.3771 or Carnobacterium_maltaromaticum_S39_bc39__testmultiplegenomes.RAST.CDS.3770

176. D-Mannitol-1-phosphate:NAD+ 5-oxidoreductase, EC 1.1.1.17
   NAD + D-mannitol-1-phosphate <-> NADH + H+ + D-fructose-6-phosphate  (cytosol_0)
   Genes: Carnobacterium_maltaromaticum_S39_bc39__testmultiplegenomes.RAST.CDS.2626

177. D glucose 6 phosphate aldose ketose isomerase, EC 5.3.1.9
   D-glucose-6-phosphate <-> D-fructose-6-phosphate  (cytosol_0)
   Genes: Carnobacterium_maltaromaticum_S39_bc39__testmultiplegenomes.RAST.CDS.1530 or Carnobacterium_maltaromaticum_S39_bc39__testmultiplegenomes.RAST.CDS.1529 or Carnobacterium_maltaromaticum_S39_bc39__testmultiplegenomes.RAST.CDS.1531

178. D mannose 6 phosphate aldose ketose isomerase, EC 5.3.1.8
   D-mannose-6-phosphate <-> D-fructose-6-phosphate  (cytosol_0)
   Genes: Carnobacterium_maltaromaticum_S39_bc39__testmultiplegenomes.RAST.CDS.1196

179. N-Acetyl-D-glucosamine(anhydrous)N-Acetylmuramyl-tripeptide amidase
   H2O + N-Acetyl-D-glucosamine(anhydrous)N-Acetylmuramyl-tripeptide <-> L-alanine-D-glutamate-meso-2,6-diaminoheptanedioate + N-Acetyl-D-glucosamine(anhydrous)N-Acetylmuramic acid  (cytosol_0)
   Genes: Carnobacterium_maltaromaticum_S39_bc39__testmultiplegenomes.RAST.CDS.1164 or Carnobacterium_maltaromaticum_S39_bc39__testmultiplegenomes.RAST.CDS.3575 or Carnobacterium_maltaromaticum_S39_bc39__testmultiplegenomes.RAST.CDS.3797 or Carnobacterium_maltaromaticum_S39_bc39__testmultiplegenomes.RAST.CDS.2610 or Carnobacterium_maltaromaticum_S39_bc39__testmultiplegenomes.RAST.CDS.4355 or Carnobacterium_maltaromaticum_S39_bc39__testmultiplegenomes.RAST.CDS.1272

180. anhydrous-N-Acetylmuramyl-tripeptide amidase
   H2O + 1,6-anhydrous-N-Acetylmuramyl-tripeptide <-> L-alanine-D-glutamate-meso-2,6-diaminoheptanedioate + 1,6-anhydrous-N-Acetylmuramate  (cytosol_0)
   Genes: Carnobacterium_maltaromaticum_S39_bc39__testmultiplegenomes.RAST.CDS.1272 or Carnobacterium_maltaromaticum_S39_bc39__testmultiplegenomes.RAST.CDS.3797 or Carnobacterium_maltaromaticum_S39_bc39__testmultiplegenomes.RAST.CDS.2610 or Carnobacterium_maltaromaticum_S39_bc39__testmultiplegenomes.RAST.CDS.4355 or Carnobacterium_maltaromaticum_S39_bc39__testmultiplegenomes.RAST.CDS.3575 or Carnobacterium_maltaromaticum_S39_bc39__testmultiplegenomes.RAST.CDS.1164

181. 1,6-anhydrous-N-Acetylmuramate kinase
   H2O + ATP + 1,6-anhydrous-N-Acetylmuramate -> ADP + MurNAc 6-phosphate  (cytosol_0)
   Genes: Carnobacterium_maltaromaticum_S39_bc39__testmultiplegenomes.RAST.CDS.1011 or Carnobacterium_maltaromaticum_S39_bc39__testmultiplegenomes.RAST.CDS.1010 or Carnobacterium_maltaromaticum_S39_bc39__testmultiplegenomes.RAST.CDS.1012

182. anhydrous-N-Acetylmuramyl-tetrapeptide amidase
   H2O + 1,6-anhydrous-N-Acetylmuramyl-tetrapeptide <-> L-alanine-D-glutamate-meso-2,6-diaminoheptanedioate-D-alanine + 1,6-anhydrous-N-Acetylmuramate  (cytosol_0)
   Genes: Carnobacterium_maltaromaticum_S39_bc39__testmultiplegenomes.RAST.CDS.1272 or Carnobacterium_maltaromaticum_S39_bc39__testmultiplegenomes.RAST.CDS.4355 or Carnobacterium_maltaromaticum_S39_bc39__testmultiplegenomes.RAST.CDS.3797 or Carnobacterium_maltaromaticum_S39_bc39__testmultiplegenomes.RAST.CDS.2610 or Carnobacterium_maltaromaticum_S39_bc39__testmultiplegenomes.RAST.CDS.1164 or Carnobacterium_maltaromaticum_S39_bc39__testmultiplegenomes.RAST.CDS.3575

183. isohexadecanoyl-Diacylglycerol kinase, EC 2.7.1.107
   ATP + 1,2-Diisohexadecanoyl-sn-glycerol -> ADP + 1,2-diisohexadecanoyl-sn-glycerol 3-phosphate  (cytosol_0)
   Genes: Carnobacterium_maltaromaticum_S39_bc39__testmultiplegenomes.RAST.CDS.2573

184. isohexadecanoyl-phosphatidate cytidylyltransferase, EC 2.7.7.41
   CTP + 1,2-diisohexadecanoyl-sn-glycerol 3-phosphate -> PPi + H+ + CDP-1,2-diisohexadecanoylglycerol  (cytosol_0)
   Genes: Carnobacterium_maltaromaticum_S39_bc39__testmultiplegenomes.RAST.CDS.2693 or Carnobacterium_maltaromaticum_S39_bc39__testmultiplegenomes.RAST.CDS.2694

185. Lysophospholipase L2 (2-acylglycerophosphoglycerol, n-C14:1), EC 3.1.1.5
   H2O + 2-Acyl-sn-glycero-3-phosphoglycerol tetradec-7-enoyl -> H+ + Glycerophosphoglycerol + tetradecenoate  (cytosol_0)
   Genes: Carnobacterium_maltaromaticum_S39_bc39__testmultiplegenomes.RAST.CDS.282

186. diacylglycerol kinase (n-C18:0), EC 2.7.1.107
   ATP + 1,2-Diacyl-sn-glycerol dioctadecanoyl -> ADP + 1,2-dioctadecanoyl-sn-glycerol 3-phosphate  (cytosol_0)
   Genes: Carnobacterium_maltaromaticum_S39_bc39__testmultiplegenomes.RAST.CDS.2573

187. CDP-diacylglycerol synthetase (n-C18:0), EC 2.7.7.41
   CTP + 1,2-dioctadecanoyl-sn-glycerol 3-phosphate -> PPi + H+ + CDP-1,2-dioctadecanoylglycerol  (cytosol_0)
   Genes: Carnobacterium_maltaromaticum_S39_bc39__testmultiplegenomes.RAST.CDS.2694 or Carnobacterium_maltaromaticum_S39_bc39__testmultiplegenomes.RAST.CDS.2693

188. NADH:hydrogen-peroxide oxidoreductase, EC 1.11.1.1
   NADH + H2O2 + H+ -> 2 H2O + NAD  (cytosol_0)
   Genes: Carnobacterium_maltaromaticum_S39_bc39__testmultiplegenomes.RAST.CDS.4267 or Carnobacterium_maltaromaticum_S39_bc39__testmultiplegenomes.RAST.CDS.251

189. 3-Phospho-D-glyceroyl phosphate phosphohydrolase, EC 3.6.1.7
   H2O + 1,3-Bisphospho-D-glycerate -> Phosphate + H+ + 3-Phosphoglycerate  (cytosol_0)
   Genes: Carnobacterium_maltaromaticum_S39_bc39__testmultiplegenomes.RAST.CDS.2981 or Carnobacterium_maltaromaticum_S39_bc39__testmultiplegenomes.RAST.CDS.2982

190. ATP:D-fructose 6-phosphotransferase, EC 2.7.1.1, 2.7.1.4
   ATP + D-Fructose -> ADP + H+ + D-fructose-6-phosphate  (cytosol_0)
   Genes: Carnobacterium_maltaromaticum_S39_bc39__testmultiplegenomes.RAST.CDS.1524 or Carnobacterium_maltaromaticum_S39_bc39__testmultiplegenomes.RAST.CDS.1523 or Carnobacterium_maltaromaticum_S39_bc39__testmultiplegenomes.RAST.CDS.97 or Carnobacterium_maltaromaticum_S39_bc39__testmultiplegenomes.RAST.CDS.98

191. Arbutin 6-phosphate glucohydrolase, EC 3.2.1.86
   H2O + Arbutin-6P <-> D-glucose-6-phosphate + Quinol  (cytosol_0)
   Genes: Carnobacterium_maltaromaticum_S39_bc39__testmultiplegenomes.RAST.CDS.457 or Carnobacterium_maltaromaticum_S39_bc39__testmultiplegenomes.RAST.CDS.1389 or Carnobacterium_maltaromaticum_S39_bc39__testmultiplegenomes.RAST.CDS.1130 or Carnobacterium_maltaromaticum_S39_bc39__testmultiplegenomes.RAST.CDS.3337 or Carnobacterium_maltaromaticum_S39_bc39__testmultiplegenomes.RAST.CDS.966 or Carnobacterium_maltaromaticum_S39_bc39__testmultiplegenomes.RAST.CDS.4733 or Carnobacterium_maltaromaticum_S39_bc39__testmultiplegenomes.RAST.CDS.3131 or Carnobacterium_maltaromaticum_S39_bc39__testmultiplegenomes.RAST.CDS.369 or Carnobacterium_maltaromaticum_S39_bc39__testmultiplegenomes.RAST.CDS.4732 or Carnobacterium_maltaromaticum_S39_bc39__testmultiplegenomes.RAST.CDS.1322 or Carnobacterium_maltaromaticum_S39_bc39__testmultiplegenomes.RAST.CDS.501 or Carnobacterium_maltaromaticum_S39_bc39__testmultiplegenomes.RAST.CDS.4132 or Carnobacterium_maltaromaticum_S39_bc39__testmultiplegenomes.RAST.CDS.357 or Carnobacterium_maltaromaticum_S39_bc39__testmultiplegenomes.RAST.CDS.4479 or Carnobacterium_maltaromaticum_S39_bc39__testmultiplegenomes.RAST.CDS.882 or Carnobacterium_maltaromaticum_S39_bc39__testmultiplegenomes.RAST.CDS.3338 or Carnobacterium_maltaromaticum_S39_bc39__testmultiplegenomes.RAST.CDS.4478 or Carnobacterium_maltaromaticum_S39_bc39__testmultiplegenomes.RAST.CDS.4171 or Carnobacterium_maltaromaticum_S39_bc39__testmultiplegenomes.RAST.CDS.4306 or Carnobacterium_maltaromaticum_S39_bc39__testmultiplegenomes.RAST.CDS.1461 or Carnobacterium_maltaromaticum_S39_bc39__testmultiplegenomes.RAST.CDS.967 or Carnobacterium_maltaromaticum_S39_bc39__testmultiplegenomes.RAST.CDS.18 or Carnobacterium_maltaromaticum_S39_bc39__testmultiplegenomes.RAST.CDS.4131 or Carnobacterium_maltaromaticum_S39_bc39__testmultiplegenomes.RAST.CDS.1460

192. 6 phospho beta glucosidase
   H2O + Salicin-6P -> D-glucose-6-phosphate + Saligenin  (cytosol_0)
   Genes: Carnobacterium_maltaromaticum_S39_bc39__testmultiplegenomes.RAST.CDS.966 or Carnobacterium_maltaromaticum_S39_bc39__testmultiplegenomes.RAST.CDS.3131 or Carnobacterium_maltaromaticum_S39_bc39__testmultiplegenomes.RAST.CDS.4733 or Carnobacterium_maltaromaticum_S39_bc39__testmultiplegenomes.RAST.CDS.369 or Carnobacterium_maltaromaticum_S39_bc39__testmultiplegenomes.RAST.CDS.4732 or Carnobacterium_maltaromaticum_S39_bc39__testmultiplegenomes.RAST.CDS.1322 or Carnobacterium_maltaromaticum_S39_bc39__testmultiplegenomes.RAST.CDS.501 or Carnobacterium_maltaromaticum_S39_bc39__testmultiplegenomes.RAST.CDS.4132 or Carnobacterium_maltaromaticum_S39_bc39__testmultiplegenomes.RAST.CDS.457 or Carnobacterium_maltaromaticum_S39_bc39__testmultiplegenomes.RAST.CDS.1389 or Carnobacterium_maltaromaticum_S39_bc39__testmultiplegenomes.RAST.CDS.1130 or Carnobacterium_maltaromaticum_S39_bc39__testmultiplegenomes.RAST.CDS.3337 or Carnobacterium_maltaromaticum_S39_bc39__testmultiplegenomes.RAST.CDS.4478 or Carnobacterium_maltaromaticum_S39_bc39__testmultiplegenomes.RAST.CDS.4171 or Carnobacterium_maltaromaticum_S39_bc39__testmultiplegenomes.RAST.CDS.4306 or Carnobacterium_maltaromaticum_S39_bc39__testmultiplegenomes.RAST.CDS.1461 or Carnobacterium_maltaromaticum_S39_bc39__testmultiplegenomes.RAST.CDS.967 or Carnobacterium_maltaromaticum_S39_bc39__testmultiplegenomes.RAST.CDS.18 or Carnobacterium_maltaromaticum_S39_bc39__testmultiplegenomes.RAST.CDS.4131 or Carnobacterium_maltaromaticum_S39_bc39__testmultiplegenomes.RAST.CDS.1460 or Carnobacterium_maltaromaticum_S39_bc39__testmultiplegenomes.RAST.CDS.357 or Carnobacterium_maltaromaticum_S39_bc39__testmultiplegenomes.RAST.CDS.4479 or Carnobacterium_maltaromaticum_S39_bc39__testmultiplegenomes.RAST.CDS.882 or Carnobacterium_maltaromaticum_S39_bc39__testmultiplegenomes.RAST.CDS.3338

193. isoheptadecanoyl-Diacylglycerol kinase, EC 2.7.1.107
   ATP + 1,2-Diisoheptadecanoyl-sn-glycerol <-> ADP + 1,2-diisoheptadecanoyl-sn-glycerol 3-phosphate  (cytosol_0)
   Genes: Carnobacterium_maltaromaticum_S39_bc39__testmultiplegenomes.RAST.CDS.2573

194. isoheptadecanoyl-phosphatidate cytidylyltransferase, EC 2.7.7.41
   CTP + 1,2-diisoheptadecanoyl-sn-glycerol 3-phosphate -> PPi + H+ + CDP-1,2-diisoheptadecanoylglycerol  (cytosol_0)
   Genes: Carnobacterium_maltaromaticum_S39_bc39__testmultiplegenomes.RAST.CDS.2694 or Carnobacterium_maltaromaticum_S39_bc39__testmultiplegenomes.RAST.CDS.2693

195. 3-hydroxyacyl-[acyl-carrier-protein] dehydratase (n-C18:0), EC 4.2.1.61
   R-3-Hydroxyoctadecanoyl-acyl-carrierprotein- <-> H2O + trans-octadec-2-enoyl-[acyl-carrier protein]  (cytosol_0)
   Genes: Carnobacterium_maltaromaticum_S39_bc39__testmultiplegenomes.RAST.CDS.2840

196. enoyl-[acyl-carrier-protein] reductase (NADH) (n-C18:0), EC 1.3.1.9
   NADH + H+ + trans-octadec-2-enoyl-[acyl-carrier protein] <-> NAD + Octadecanoyl-ACP  (cytosol_0)
   Genes: (Carnobacterium_maltaromaticum_S39_bc39__testmultiplegenomes.RAST.CDS.2846 or Carnobacterium_maltaromaticum_S39_bc39__testmultiplegenomes.RAST.CDS.1305) or Carnobacterium_maltaromaticum_S39_bc39__testmultiplegenomes.RAST.CDS.3325

197. teichuronic acid (n=45), unlinked, GalNAc-GlcA repeated
   45 UDPglucuronate + 45 UDP-N-acetyl-D-galactosamine <-> 45 UDP + 45 UMP + teichuronic acid (GlcA + GalNac, 45 repeating unit)  (cytosol_0)
   Genes: (Carnobacterium_maltaromaticum_S39_bc39__testmultiplegenomes.RAST.CDS.4216 or Carnobacterium_maltaromaticum_S39_bc39__testmultiplegenomes.RAST.CDS.4217) and Carnobacterium_maltaromaticum_S39_bc39__testmultiplegenomes.RAST.CDS.4219

198. 10-methyl-3-hydroxy-dodecanoyl-ACP hydro-lyase, EC 4.2.1.0
   10-methyl-3-hydroxy-dodecanoyl-ACP <-> H2O + 10-methyl-trans-dodec-2-enoyl-ACP  (cytosol_0)
   Genes: Carnobacterium_maltaromaticum_S39_bc39__testmultiplegenomes.RAST.CDS.2840

199. 10-methyl-trans-dodec-2-enoyl-ACP:NAD+ oxidoreductase (A-specific), EC 1.3.1.0
   NADH + H+ + 10-methyl-trans-dodec-2-enoyl-ACP -> NAD + 10-methyl-dodecanoyl-ACP  (cytosol_0)
   Genes: Carnobacterium_maltaromaticum_S39_bc39__testmultiplegenomes.RAST.CDS.3325

200. 3-Oxooctodecanoyl-ACP:malonyl-[acyl-carrier-protein] C-acyltransferase (decarboxylating), EC 2.3.1.0
   hexadecanoyl-acp + Malonyl-acyl-carrierprotein- -> CO2 + ACP + 3-Oxooctodecanoyl-ACP  (cytosol_0)
   Genes: Carnobacterium_maltaromaticum_S39_bc39__testmultiplegenomes.RAST.CDS.2843

201. 3-Hydroxyoctodecanoyl-ACP:NADP+ oxidoreductase, EC 1.1.1.0
   NADPH + H+ + 3-Oxooctodecanoyl-ACP <-> NADP + 3-Hydroxyoctodecanoyl-ACP  (cytosol_0)
   Genes: Carnobacterium_maltaromaticum_S39_bc39__testmultiplegenomes.RAST.CDS.2844

202. trans-Octodec-2-enoyl-ACP hydro-lyase, EC 4.2.1.0
   3-Hydroxyoctodecanoyl-ACP <-> H2O + trans-Octodec-2-enoyl-ACP  (cytosol_0)
   Genes: Carnobacterium_maltaromaticum_S39_bc39__testmultiplegenomes.RAST.CDS.2840

203. rxn04132
   H2O + 5-Hydroxyisourate -> CO2 + H+ + (R)-Allantoin  (cytosol_0)
   Genes: unknown gene

204. anteisopentadecanoyl-Diacylglycerol kinase, EC 2.7.1.107
   ATP + 1,2-Dianteisopentadecanoyl-sn-glycerol <-> ADP + 1,2-dianteisopentadecanoyl-sn-glycerol 3-phosphate  (cytosol_0)
   Genes: Carnobacterium_maltaromaticum_S39_bc39__testmultiplegenomes.RAST.CDS.2573

205. anteisopentadecanoyl-phosphatidate cytidylyltransferase, EC 2.7.7.41
   CTP + 1,2-dianteisopentadecanoyl-sn-glycerol 3-phosphate -> PPi + H+ + CDP-1,2-dianteisopentadecanoylglycerol  (cytosol_0)
   Genes: Carnobacterium_maltaromaticum_S39_bc39__testmultiplegenomes.RAST.CDS.2694 or Carnobacterium_maltaromaticum_S39_bc39__testmultiplegenomes.RAST.CDS.2693

206. 5'-nucleotidase (dIMP), EC 3.1.3.5
   H2O + dIMP -> Phosphate + Deoxyinosine  (cytosol_0)
   Genes: Carnobacterium_maltaromaticum_S39_bc39__testmultiplegenomes.RAST.CDS.3714

207. anteisopentadecanoyl-lipoteichoic acid synthesis (n=24), linked, unsubstituted, EC 2.7.8.12
   24 CDPglycerol + Diglucosyl-1,2 dianteisopentadecanoylglycerol <-> 24 CMP + 24 H+ + Anteisopentadecanoyllipoteichoic acid (n=24), linked, unsubstituted  (cytosol_0)
   Genes: Carnobacterium_maltaromaticum_S39_bc39__testmultiplegenomes.RAST.CDS.1178

208. anteisopentadecanoyl-lipoteichoic acid synthesis (n=24), linked, N-acetylglucosamine substituted, EC 2.7.8.-
   24 UDP-N-acetylglucosamine + Anteisopentadecanoyllipoteichoic acid (n=24), linked, unsubstituted <-> 24 UDP + Anteisopentadecanoyllipoteichoic acid (n=24), linked, N-acetyl-D-glucosamine  (cytosol_0)
   Genes: Carnobacterium_maltaromaticum_S39_bc39__testmultiplegenomes.RAST.CDS.3745

209. anteisoheptadecanoyl-lipoteichoic acid synthesis (n=24), linked, unsubstituted, EC 2.7.8.12
   24 CDPglycerol + Diglucosyl-1,2 dianteisoheptadecanoylglycerol <-> 24 CMP + 24 H+ + Anteisoheptadecanoyllipoteichoic acid (n=24), linked, unsubstituted  (cytosol_0)
   Genes: Carnobacterium_maltaromaticum_S39_bc39__testmultiplegenomes.RAST.CDS.1178

210. Lysophospholipase L2 (2-acylglycerophosphoethanolamine, n-C14:1), EC 3.1.1.5
   H2O + 2-Acyl-sn-glycero-3-phosphoethanolamine tetradec-7-enoyl -> H+ + Glycerophosphoethanolamine + tetradecenoate  (cytosol_0)
   Genes: Carnobacterium_maltaromaticum_S39_bc39__testmultiplegenomes.RAST.CDS.282

211. ATP:5-dehydro-2-deoxy-D-gluconate 6-phosphotransferase
   ATP + DKH -> ADP + H+ + DKHP  (cytosol_0)
   Genes: Carnobacterium_maltaromaticum_S39_bc39__testmultiplegenomes.RAST.CDS.3180

212. FACOAL140(ISO), EC 6.2.1.3
   ATP + CoA + fa1 -> PPi + AMP + fa1coa  (cytosol_0)
   Genes: Carnobacterium_maltaromaticum_S39_bc39__testmultiplegenomes.RAST.CDS.430 or Carnobacterium_maltaromaticum_S39_bc39__testmultiplegenomes.RAST.CDS.431

213. 9-methyl-trans-dec-2-enoyl-ACP:NAD+ oxidoreductase (A-specific), EC 1.3.1.0
   NADH + H+ + 9-methyl-trans-dec-2-enoyl-ACP -> NAD + 9-methyl-decanoyl-ACP  (cytosol_0)
   Genes: Carnobacterium_maltaromaticum_S39_bc39__testmultiplegenomes.RAST.CDS.3325

214. PPTT, EC 2.5.1.-, 2.5.1.33
   Isopentenyldiphosphate + pendp -> PPi + H+ + all-trans-Hexaprenyl diphosphate  (cytosol_0)
   Genes: Carnobacterium_maltaromaticum_S39_bc39__testmultiplegenomes.RAST.CDS.4661 or Carnobacterium_maltaromaticum_S39_bc39__testmultiplegenomes.RAST.CDS.4662

215. trans-hexaprenyltranstransferase, EC 2.5.1.-, 2.5.1.30
   Isopentenyldiphosphate + all-trans-Hexaprenyl diphosphate -> PPi + H+ + all-trans-Heptaprenyl diphosphate  (cytosol_0)
   Genes: Carnobacterium_maltaromaticum_S39_bc39__testmultiplegenomes.RAST.CDS.4662 and Carnobacterium_maltaromaticum_S39_bc39__testmultiplegenomes.RAST.CDS.4661

216. rxn12008, EC 2.5.1.-
   all-trans-Heptaprenyl diphosphate + Isopentenyldiphosphate -> H+ + Farnesylfarnesylgeraniol + PPi  (cytosol_0)
   Genes: unknown gene

217. 4-methyl-trans-pent-2-enoyl-ACP:NAD+ oxidoreductase (A-specific), EC 1.3.1.0
   NADH + H+ + 4-methyl-trans-pent-2-enoyl-ACP -> NAD + 4-methyl-pentanoyl-ACP  (cytosol_0)
   Genes: Carnobacterium_maltaromaticum_S39_bc39__testmultiplegenomes.RAST.CDS.3325

218. 12-methyl-trans-tridec-2-enoyl-ACP:NAD+ oxidoreductase (A-specific), EC 1.3.1.0
   NADH + H+ + 12-methyl-trans-tridec-2-enoyl-ACP -> NAD + 12-methyl-tridecanoyl-ACP  (cytosol_0)
   Genes: Carnobacterium_maltaromaticum_S39_bc39__testmultiplegenomes.RAST.CDS.3325

219. FACOAL170(ISO), EC 6.2.1.3
   ATP + CoA + fa11 -> PPi + AMP + fa11coa  (cytosol_0)
   Genes: Carnobacterium_maltaromaticum_S39_bc39__testmultiplegenomes.RAST.CDS.431 or Carnobacterium_maltaromaticum_S39_bc39__testmultiplegenomes.RAST.CDS.430

220. isopentadecanoyl-lipoteichoic acid synthesis (n=24), linked, unsubstituted, EC 2.7.8.12
   24 CDPglycerol + Diglucosyl-1,2 diisopentadecanoylglycerol <-> 24 CMP + 24 H+ + Isopentadecanoyllipoteichoic acid (n=24), linked, unsubstituted  (cytosol_0)
   Genes: Carnobacterium_maltaromaticum_S39_bc39__testmultiplegenomes.RAST.CDS.1178

221. isopentadecanoyl-lipoteichoic acid synthesis (n=24), linked, N-acetylglucosamine substituted, EC 2.7.8.-
   24 UDP-N-acetylglucosamine + Isopentadecanoyllipoteichoic acid (n=24), linked, unsubstituted <-> 24 UDP + Isopentadecanoyllipoteichoic acid (n=24), linked, N-acetyl-D-glucosamine  (cytosol_0)
   Genes: Carnobacterium_maltaromaticum_S39_bc39__testmultiplegenomes.RAST.CDS.3745

222. 4-methyl-3-hydroxy-hexanoyl-ACP hydro-lyase, EC 4.2.1.0
   4-methyl-3-hydroxy-hexanoyl-ACP <-> H2O + 4-methyl-trans-hex-2-enoyl-ACP  (cytosol_0)
   Genes: Carnobacterium_maltaromaticum_S39_bc39__testmultiplegenomes.RAST.CDS.2840

223. 4-methyl-trans-hex-2-enoyl-ACP:NAD+ oxidoreductase (A-specific), EC 1.3.1.0
   NADH + H+ + 4-methyl-trans-hex-2-enoyl-ACP -> NAD + 4-methyl-hexanoyl-ACP  (cytosol_0)
   Genes: Carnobacterium_maltaromaticum_S39_bc39__testmultiplegenomes.RAST.CDS.3325

224. FACOAL150(ISO), EC 6.2.1.3
   ATP + CoA + fa3 -> PPi + AMP + fa3coa  (cytosol_0)
   Genes: Carnobacterium_maltaromaticum_S39_bc39__testmultiplegenomes.RAST.CDS.431 or Carnobacterium_maltaromaticum_S39_bc39__testmultiplegenomes.RAST.CDS.430

225. Lysophospholipase L2 (2-acylglycerophosphotidate, n-C14:1), EC 3.1.1.5
   H2O + 2-tetradec-7-enoyl-sn-glycerol 3-phosphate -> 2 H+ + Glycerol-3-phosphate + tetradecenoate  (cytosol_0)
   Genes: Carnobacterium_maltaromaticum_S39_bc39__testmultiplegenomes.RAST.CDS.282

226. murein D,D-endopeptidase (murein4px4px4p) (periplasm)
   H2O + three disacharide linked murein units (tetrapeptide crosslinked tetrapeptide (A2pm->D-ala) & tetrapeptide corsslinked tetrapeptide (A2pm->D-ala)) (middle of chain) <-> three disacharide linked murein units (tetrapeptide crosslinked tetrapeptide (A2pm->D-ala), one uncrosslinked tetrapaptide) (middle of chain)  (cytosol_0)
   Genes: Carnobacterium_maltaromaticum_S39_bc39__testmultiplegenomes.RAST.CDS.480 or Carnobacterium_maltaromaticum_S39_bc39__testmultiplegenomes.RAST.CDS.1271 or Carnobacterium_maltaromaticum_S39_bc39__testmultiplegenomes.RAST.CDS.219 or Carnobacterium_maltaromaticum_S39_bc39__testmultiplegenomes.RAST.CDS.1197

227. diacylglycerol kinase (n-C12:0), EC 2.7.1.107
   ATP + 1,2-Diacyl-sn-glycerol didodecanoyl -> ADP + 1,2-didodecanoyl-sn-glycerol 3-phosphate  (cytosol_0)
   Genes: Carnobacterium_maltaromaticum_S39_bc39__testmultiplegenomes.RAST.CDS.2573

228. CDP-diacylglycerol synthetase (n-C12:0), EC 2.7.7.41
   CTP + 1,2-didodecanoyl-sn-glycerol 3-phosphate -> PPi + H+ + CDP-1,2-didodecanoylglycerol  (cytosol_0)
   Genes: Carnobacterium_maltaromaticum_S39_bc39__testmultiplegenomes.RAST.CDS.2693 or Carnobacterium_maltaromaticum_S39_bc39__testmultiplegenomes.RAST.CDS.2694

229. 6 phospho beta D glucosyl 1 4 D glucose 6 phosphoglucohydrolase, EC 3.2.1.86
   H2O + cellobiose 6-phoshate -> D-Glucose + D-glucose-6-phosphate  (cytosol_0)
   Genes: Carnobacterium_maltaromaticum_S39_bc39__testmultiplegenomes.RAST.CDS.4306 or Carnobacterium_maltaromaticum_S39_bc39__testmultiplegenomes.RAST.CDS.4171 or Carnobacterium_maltaromaticum_S39_bc39__testmultiplegenomes.RAST.CDS.4478 or Carnobacterium_maltaromaticum_S39_bc39__testmultiplegenomes.RAST.CDS.967 or Carnobacterium_maltaromaticum_S39_bc39__testmultiplegenomes.RAST.CDS.1461 or Carnobacterium_maltaromaticum_S39_bc39__testmultiplegenomes.RAST.CDS.4131 or Carnobacterium_maltaromaticum_S39_bc39__testmultiplegenomes.RAST.CDS.18 or Carnobacterium_maltaromaticum_S39_bc39__testmultiplegenomes.RAST.CDS.1460 or Carnobacterium_maltaromaticum_S39_bc39__testmultiplegenomes.RAST.CDS.357 or Carnobacterium_maltaromaticum_S39_bc39__testmultiplegenomes.RAST.CDS.4479 or Carnobacterium_maltaromaticum_S39_bc39__testmultiplegenomes.RAST.CDS.882 or Carnobacterium_maltaromaticum_S39_bc39__testmultiplegenomes.RAST.CDS.3338 or Carnobacterium_maltaromaticum_S39_bc39__testmultiplegenomes.RAST.CDS.3131 or Carnobacterium_maltaromaticum_S39_bc39__testmultiplegenomes.RAST.CDS.4733 or Carnobacterium_maltaromaticum_S39_bc39__testmultiplegenomes.RAST.CDS.966 or Carnobacterium_maltaromaticum_S39_bc39__testmultiplegenomes.RAST.CDS.369 or Carnobacterium_maltaromaticum_S39_bc39__testmultiplegenomes.RAST.CDS.4732 or Carnobacterium_maltaromaticum_S39_bc39__testmultiplegenomes.RAST.CDS.1322 or Carnobacterium_maltaromaticum_S39_bc39__testmultiplegenomes.RAST.CDS.4132 or Carnobacterium_maltaromaticum_S39_bc39__testmultiplegenomes.RAST.CDS.501 or Carnobacterium_maltaromaticum_S39_bc39__testmultiplegenomes.RAST.CDS.1389 or Carnobacterium_maltaromaticum_S39_bc39__testmultiplegenomes.RAST.CDS.457 or Carnobacterium_maltaromaticum_S39_bc39__testmultiplegenomes.RAST.CDS.1130 or Carnobacterium_maltaromaticum_S39_bc39__testmultiplegenomes.RAST.CDS.3337

230. 8-methyl-trans-non-2-enoyl-ACP:NAD+ oxidoreductase (A-specific), EC 1.3.1.0
   NADH + H+ + 8-methyl-trans-non-2-enoyl-ACP -> NAD + 8-methyl-nonanoyl-ACP  (cytosol_0)
   Genes: Carnobacterium_maltaromaticum_S39_bc39__testmultiplegenomes.RAST.CDS.3325

231. myristoyl-lipoteichoic acid synthesis (n=24), linked, unsubstituted, EC 2.7.8.12
   24 CDPglycerol + Diglucosyl-1,2 dimyristoylglycerol <-> 24 CMP + 24 H+ + Myristoyllipoteichoic acid (n=24), linked, unsubstituted  (cytosol_0)
   Genes: Carnobacterium_maltaromaticum_S39_bc39__testmultiplegenomes.RAST.CDS.1178

232. myristoyl-lipoteichoic acid synthesis (n=24), linked, glucose substituted, EC 2.4.1.52
   24 UDP-glucose + Myristoyllipoteichoic acid (n=24), linked, unsubstituted <-> 24 UDP + Myristoyllipoteichoic acid (n=24), linked, glucose substituted  (cytosol_0)
   Genes: Carnobacterium_maltaromaticum_S39_bc39__testmultiplegenomes.RAST.CDS.3460 or Carnobacterium_maltaromaticum_S39_bc39__testmultiplegenomes.RAST.CDS.212

233. myristoyl-lipoteichoic acid synthesis (n=24), linked, N-acetylglucosamine substituted, EC 2.7.8.-
   24 UDP-N-acetylglucosamine + Myristoyllipoteichoic acid (n=24), linked, unsubstituted <-> 24 UDP + Myristoyllipoteichoic acid (n=24), linked, N-acetyl-D-glucosamine  (cytosol_0)
   Genes: Carnobacterium_maltaromaticum_S39_bc39__testmultiplegenomes.RAST.CDS.3745

234. Undecaprenyl-diphospho-N-acetylmuramoyl-(N-acetylglucosamine)-, EC 6.3.1.2
   ATP + NH3 + Undecaprenyl-diphospho-N-acetylmuramoyl--N-acetylglucosamine-L-ala-D-glu-meso-2-6-diaminopimeloyl-D-ala-D-ala -> ADP + Phosphate + H+ + Undecaprenyl-diphospho-N-acetylmuramoyl-(N-acetylglucosamine)-L-alanyl-D-glutaminyl-meso-2,6-diaminopimeloyl-D-alanyl-D-alanine  (cytosol_0)
   Genes: Carnobacterium_maltaromaticum_S39_bc39__testmultiplegenomes.RAST.CDS.2865

235. CDP-glycerol:poly(glycerophosphate) glycerophosphotransferase, EC 2.7.8.12
   45 CDPglycerol + N-Acetyl-beta-D-mannosaminyl-1,4-N-acetyl-D- glucosaminyldiphosphoundecaprenol <-> 45 CMP + 45 H+ + Prenol-45n teichoic acid  (cytosol_0)
   Genes: Carnobacterium_maltaromaticum_S39_bc39__testmultiplegenomes.RAST.CDS.1178

236. Poly(glycerol-phosphate) alpha-glucosyltransferase, EC 2.4.1.52
   45 UDP-glucose + Prenol-45n teichoic acid <-> 45 UDP + Prenol-45n teichoic acid-glucose substituted  (cytosol_0)
   Genes: Carnobacterium_maltaromaticum_S39_bc39__testmultiplegenomes.RAST.CDS.212 or Carnobacterium_maltaromaticum_S39_bc39__testmultiplegenomes.RAST.CDS.3460

237. rxn04133
   H2O + 5-Hydroxyisourate -> CO2 + H+ + Allantoin  (cytosol_0)
   Genes: unknown gene

238. Allantoin amidohydrolase, EC 3.5.2.5
   H2O + Allantoin <-> Allantoate  (cytosol_0)
   Genes: Carnobacterium_maltaromaticum_S39_bc39__testmultiplegenomes.RAST.CDS.459

239. 3-hydroxyacyl-[acyl-carrier-protein] dehydratase (n-C14:1), EC 4.2.1.61
   (R)-3-hydroxy-cis-myristol-7-eoyl-[acyl-carrier protein] <-> H2O + trans-3-cis-7-myristoleoyl-[acyl-carrier protein]  (cytosol_0)
   Genes: Carnobacterium_maltaromaticum_S39_bc39__testmultiplegenomes.RAST.CDS.2840

240. palmitoyl-lipoteichoic acid synthesis (n=24), linked, unsubstituted, EC 2.7.8.12
   24 CDPglycerol + Diglucosyl-1,2 dipalmitoylglycerol <-> 24 CMP + 24 H+ + Palmitoyllipoteichoic acid (n=24), linked, unsubstituted  (cytosol_0)
   Genes: Carnobacterium_maltaromaticum_S39_bc39__testmultiplegenomes.RAST.CDS.1178

241. palmitoyl-lipoteichoic acid synthesis (n=24), linked, glucose substituted, EC 2.4.1.52
   24 UDP-glucose + Palmitoyllipoteichoic acid (n=24), linked, unsubstituted <-> 24 UDP + Palmitoyllipoteichoic acid (n=24), linked, glucose substituted  (cytosol_0)
   Genes: Carnobacterium_maltaromaticum_S39_bc39__testmultiplegenomes.RAST.CDS.3460 or Carnobacterium_maltaromaticum_S39_bc39__testmultiplegenomes.RAST.CDS.212

242. palmitoyl-lipoteichoic acid synthesis (n=24), linked, N-acetylglucosamine substituted, EC 2.7.8.-
   24 UDP-N-acetylglucosamine + Palmitoyllipoteichoic acid (n=24), linked, unsubstituted <-> 24 UDP + Palmitoyllipoteichoic acid (n=24), linked, N-acetyl-D-glucosamine  (cytosol_0)
   Genes: Carnobacterium_maltaromaticum_S39_bc39__testmultiplegenomes.RAST.CDS.3745

243. isotetradecanoyl-Diacylglycerol kinase, EC 2.7.1.107
   ATP + 1,2-Diisotetradecanoyl-sn-glycerol <-> ADP + 1,2-diisotetradecanoyl-sn-glycerol 3-phosphate  (cytosol_0)
   Genes: Carnobacterium_maltaromaticum_S39_bc39__testmultiplegenomes.RAST.CDS.2573

244. isotetradecanoyl-phosphatidate cytidylyltransferase, EC 2.7.7.41
   CTP + 1,2-diisotetradecanoyl-sn-glycerol 3-phosphate -> PPi + H+ + CDP-1,2-diisotetradecanoylglycerol  (cytosol_0)
   Genes: Carnobacterium_maltaromaticum_S39_bc39__testmultiplegenomes.RAST.CDS.2694 or Carnobacterium_maltaromaticum_S39_bc39__testmultiplegenomes.RAST.CDS.2693

245. Nucleoside triphosphate pyrophosphorylase (dttp), EC 3.6.1.-
   H2O + TTP -> PPi + 2 H+ + dTMP  (cytosol_0)
   Genes: Carnobacterium_maltaromaticum_S39_bc39__testmultiplegenomes.RAST.CDS.798

246. diacylglycerol kinase (n-C14:0), EC 2.7.1.107
   ATP + 1,2-Diacyl-sn-glycerol ditetradecanoyl -> ADP + 1,2-ditetradecanoyl-sn-glycerol 3-phosphate  (cytosol_0)
   Genes: Carnobacterium_maltaromaticum_S39_bc39__testmultiplegenomes.RAST.CDS.2573

247. CDP-diacylglycerol synthetase (n-C14:0), EC 2.7.7.41
   CTP + 1,2-ditetradecanoyl-sn-glycerol 3-phosphate -> PPi + H+ + CDP-1,2-ditetradecanoylglycerol  (cytosol_0)
   Genes: Carnobacterium_maltaromaticum_S39_bc39__testmultiplegenomes.RAST.CDS.2693 or Carnobacterium_maltaromaticum_S39_bc39__testmultiplegenomes.RAST.CDS.2694

248. (S)-2-Aceto-2-hydroxybutanoate pyruvate-lyase (carboxylating), EC 2.2.1.6
   2-Oxobutyrate + 2-Hydroxyethyl-ThPP <-> TPP + 2-Aceto-2-hydroxybutanoate  (cytosol_0)
   Genes: (Carnobacterium_maltaromaticum_S39_bc39__testmultiplegenomes.RAST.CDS.148 or Carnobacterium_maltaromaticum_S39_bc39__testmultiplegenomes.RAST.CDS.149) and Carnobacterium_maltaromaticum_S39_bc39__testmultiplegenomes.RAST.CDS.147

249. diacylglycerol kinase (n-C16:1), EC 2.7.1.107
   ATP + 1,2-Diacyl-sn-glycerol dihexadec-9-enoyl -> ADP + 1,2-dihexadec-9-enoyl-sn-glycerol 3-phosphate  (cytosol_0)
   Genes: Carnobacterium_maltaromaticum_S39_bc39__testmultiplegenomes.RAST.CDS.2573

250. CDP-diacylglycerol synthetase (n-C16:1), EC 2.7.7.41
   CTP + 1,2-dihexadec-9-enoyl-sn-glycerol 3-phosphate -> PPi + H+ + CDP-1,2-dihexadec-9-enoylglycerol  (cytosol_0)
   Genes: Carnobacterium_maltaromaticum_S39_bc39__testmultiplegenomes.RAST.CDS.2693 or Carnobacterium_maltaromaticum_S39_bc39__testmultiplegenomes.RAST.CDS.2694

251. rxn42230_c0, EC 2.5.1.17
   2 ATP + Reduced-Flavoproteins + 2 Cbi(II) <-> 3 H+ + 2 Triphosphate + 2 Adenosyl cobinamide + Oxidized-Flavoproteins  (cytosol_0)
   Genes: (Carnobacterium_maltaromaticum_S39_bc39__testmultiplegenomes.RAST.CDS.759 or Carnobacterium_maltaromaticum_S39_bc39__testmultiplegenomes.RAST.CDS.773) or (Carnobacterium_maltaromaticum_S39_bc39__testmultiplegenomes.RAST.CDS.759 or Carnobacterium_maltaromaticum_S39_bc39__testmultiplegenomes.RAST.CDS.773)

252. adenylate kinase (Inorganic triphosphate)
   AMP + Triphosphate <-> ADP + PPi  (cytosol_0)
   Genes: Carnobacterium_maltaromaticum_S39_bc39__testmultiplegenomes.RAST.CDS.4588

253. RXN-13329
   NH3 + Glyoxalate -> H2O + Iminoglycine  (cytosol_0)
   Genes: unknown gene

254. enterobactin Fe(III) binding (spontaneous)
   Enterobactin + fe3 -> Fe-enterochlin  (extracellular_0)
   Genes: unknown gene

255. 2-octaprenylphenol hydroxylase
   O2 + 2 2-Octaprenylphenol -> 2 2-Octaprenyl-6-hydroxyphenol  (cytosol_0)
   Genes: unknown gene

256. 2-octaprenyl-6-methoxyphenol hydroxylase
   2-Octaprenyl-6-methoxyphenol + O2 -> H2O + 2-Octaprenyl-6-methoxy-1,4-benzoquinone  (cytosol_0)
   Genes: unknown gene

257. LPS heptose kinase I (LPS core synthesis)
   ATP + heptosyl-heptosyl-kdo2-lipidA -> phospho-heptosyl-heptosyl-kdo2-lipidA + ADP + 4 H+  (cytosol_0)
   Genes: unknown gene

258. heptosyltransferase III (LPS core synthesis)
   phospho-heptosyl-heptosyl-kdo2-lipidA + ADP-L-glycero-D-manno-heptose -> heptosyl-phospho-heptosyl-heptosyl-kdo2-lipidA + ADP  (cytosol_0)
   Genes: unknown gene

259. LPS heptose kinase II (LPS core synthesis)
   ATP + heptosyl-phospho-heptosyl-heptosyl-kdo2-lipidA -> H+ + ADP + phospho-heptosyl-phospho-heptosyl-heptosyl-kdo2-lipidA  (cytosol_0)
   Genes: unknown gene

260. 3-deoxy-D-manno-octulosonic acid transferase III (LPS core biosynthesis)
   phospho-heptosyl-phospho-heptosyl-heptosyl-kdo2-lipidA + CMP-KDO -> CMP + kdo-phospho-heptosyl-phospho-heptosyl-heptosyl-kdo2-lipidA + H+  (cytosol_0)
   Genes: unknown gene

261. rhamnosyltransferase I (LPS core biosynthesis)
   dTDP-rhamnose + kdo-phospho-heptosyl-phospho-heptosyl-heptosyl-kdo2-lipidA + 4 H+ -> dTDP + inner core oligosaccharide lipid A  (cytosol_0)
   Genes: unknown gene

262. glucosyltransferase I (LPS core synthesis)
   inner core oligosaccharide lipid A + UDP-glucose -> UDP + 4 H+ + glucosyl-inner core oligosaccharide lipid A  (cytosol_0)
   Genes: unknown gene

263. galactosyltransferase I (LPS core synthesis)
   UDP-glucose + glucosyl-inner core oligosaccharide lipid A -> galactosyl-glucosyl-inner core oligosaccharide lipid A + UDP  (cytosol_0)
   Genes: unknown gene

264. glucosyltransferase II (LPS core synthesis)
   galactosyl-glucosyl-inner core oligosaccharide lipid A + UDP-glucose -> UDP + glucosyl-galactosyl-glucosyl-inner core oligosaccharide lipid A  (cytosol_0)
   Genes: unknown gene

265. glucosyltransferase III (LPS core synthesis)
   glucosyl-galactosyl-glucosyl-inner core oligosaccharide lipid A + UDP-glucose -> glucosyl-glucosyl-galactosyl-glucosyl-inner core oligosaccharide lipid A + UDP  (cytosol_0)
   Genes: unknown gene

266. heptosyltransferase IV (LPS core synthesis)
   glucosyl-glucosyl-galactosyl-glucosyl-inner core oligosaccharide lipid A + ADP-L-glycero-D-manno-heptose -> ADP + core oligosaccharide lipid A  (cytosol_0)
   Genes: unknown gene

267. Adenosine 3 5 bisphosphate 3 phosphohydrolase, EC 3.1.3.7
   Adenosine 3-5-bisphosphate + H2O -> AMP + Phosphate  (cytosol_0)
   Genes: unknown gene

268. biotin-carboxyl-carrier-protein:carbon-dioxide ligase (ADP-forming), EC 6.3.4.14
   ATP + H2CO3 + Holo-[carboxylase] -> ADP + Phosphate + H+ + Carboxybiotin-carboxyl-carrier protein  (cytosol_0)
   Genes: Carnobacterium_maltaromaticum_S39_bc39__testmultiplegenomes.RAST.CDS.2839 and (Carnobacterium_maltaromaticum_S39_bc39__testmultiplegenomes.RAST.CDS.2842 or Carnobacterium_maltaromaticum_S39_bc39__testmultiplegenomes.RAST.CDS.2841)

269. Acetyl-CoA:carbon-dioxide ligase (ADP-forming), EC 6.4.1.2
   Acetyl-CoA + Carboxybiotin-carboxyl-carrier protein -> Malonyl-CoA + Holo-[carboxylase]  (cytosol_0)
   Genes: Carnobacterium_maltaromaticum_S39_bc39__testmultiplegenomes.RAST.CDS.2838 and Carnobacterium_maltaromaticum_S39_bc39__testmultiplegenomes.RAST.CDS.2837